Organism: Saccharomyces cerevisiae
Category: Metabolic

Description:
The biosynthesis of cardiolipin (CL) begins in the endoplasmic reticulum. Glycerone phosphate interacts with an NADPH resulting in the release of NADP and glycerol 3-phosphate. Glycerol 3-phosphate reacts with glycerol-3-phosphate O-acyltransferase resulting in the release of 1-acyl-sn-glycerol 3-phosphate (lysophosphatidic acid or LysoPA). The resulting compound reacts with an acyl-CoA via lysophosphatidate acyltransferase, resulting in the release of a phosphatidic acid (PA or 1,2-diacyl-sn-glycerol 3-phosphate). Phosphatidic acid is transported to the mitochondrial outer membrane. Once in, it gets transported into the mitochondrial inner membrane. The phosphatidic acid reacts with cytidine triphosphate through a phosphatidate cytidyltransferase resulting in the release of a CDP-diacylglycerol (CDP-DG). The resulting compound reacts with a glycerol 3-phosphate through a CDP-diacylglycerol-glycerol-3-phosphate 3-phosphatidyltransferase resulting in the release of cytidine monophosphate and phosphatidylglycerophosphate (PGP). PGP reacts with phosphatidylglycerophosphatase GEP4 resulting in the release of phosphatidylglycerol (PG). PG reacts with a CDP-DG through a cardiolipin synthase resulting in the release of CL and cytidine monophosphate. Cardiolipin remodelling begins with the removal of an acyl chain to form 1-monolysocardiolipin (1-MLCL) via the lipase Cld1p. This is followed by the enzyme Taz1p transferring an acyl chain from a phospholipid (e.g. phosphatidylcholine) to reform cardiolipin.

Reactions:
1. Hydrogen Ion + Glycerone phosphate + NADPH => NADP + Glycerol 3-phosphate
2. (2E)-Hexadecenoyl-CoA + Glycerol 3-phosphate => Coenzyme A + 1-palmitoylglycerol 3-phosphate; catalysed by Glycerol-3-phosphate O-acyltransferase (GPT2, SCT1)
3. Palmityl-CoA + 1-palmitoylglycerol 3-phosphate => Coenzyme A + PA(14:0/15:0); catalysed by oleoyl-CoA: lysophosphatidate acyltransferase (LOA1, ALE1, TGL4, SLC1, TGL5)
4. Transport: PA(14:0/15:0) [Mitochondrial Outer Membrane] => PA(14:0/15:0) [Inner Membrane]; transporter: Ups1/Mdm35p heterodimer (UPS1, MDM35)
5. Transport: PA(14:0/15:0) [Endoplasmic Reticulum] => PA(14:0/15:0) [Mitochondrial Outer Membrane]; transporter: ERMES COMPLEX (MMM1, MDM12, MDM10, MDM34)
6. Cytidine triphosphate + PA(14:0/15:0) + Hydrogen Ion => CDP-DG(14:0/15:0) + Pyrophosphate; catalysed by Phosphatidate cytidylyltransferase (CDS1, TAM41); EC 2.7.7.41
7. CDP-DG(14:0/15:0) + Glycerol 3-phosphate => Cytidine monophosphate + Hydrogen Ion + PGP(14:0/15:0); catalysed by CDP-diacylglycerol--glycerol-3-phosphate 3-phosphatidyltransferase (PGS1); EC 2.7.8.5
8. Water + PGP(14:0/15:0) => PG(14:0/15:0) + Phosphate; catalysed by Phosphatidylglycerophosphatase GEP4, mitochondrial (GEP4); EC 3.1.3.27
9. PG(14:0/15:0) + CDP-DG(15:1(11Z)/16:1(11Z)) => Cytidine monophosphate + Hydrogen Ion + CL(14:0/15:0/15:1(11Z)/16:1(11Z)); catalysed by Cardiolipin synthase (CMP-forming) (CRD1); EC 2.7.8.41
10. CL(14:0/15:0/15:1(11Z)/16:1(11Z)) => CL(14:0/15:0/15:1(11Z)/16:1(11Z)) (the change is not specified)
11. CL(14:0/15:0/15:1(11Z)/16:1(11Z)) => 1-MLCL(0:0/16:0/16:0/16:0); catalysed by lipase Cldp1 (CENPK1137D_3078)
12. 1-MLCL(0:0/16:0/16:0/16:0) => 2-MLCL(16:0/16:0/16:0/0:0)
13. 2-MLCL(16:0/16:0/16:0/0:0) => 2-MLCL(16:0/16:0/16:0/0:0) (the change is not specified)
14. 2-MLCL(16:0/16:0/16:0/0:0) => CL(14:0/15:0/15:1(11Z)/16:1(11Z)); catalysed by transacylase Taz1p (CENPK1137D_1833)

Proteins:
Glycerol-3-phosphate O-acyltransferase 2 (GPT2, P36148); Glycerol-3-phosphate O-acyltransferase 1 (SCT1, P32784); acyl-CoA:lyso-phospholipid acyltransferase (ALE1, Q08548); Probable 1-acyl-sn-glycerol-3-phosphate acyltransferase (SLC1, P33333); Lipase 4 (TGL4, P36165); Lysophosphatidic acid:oleoyl-CoA acyltransferase 1 (LOA1, Q06508); Lipase 5 (TGL5, Q12043); CDP-diacylglycerol--glycerol-3-phosphate 3-phosphatidyltransferase (PGS1, P25578); Phosphatidate cytidylyltransferase, mitochondrial (TAM41, P53230); Phosphatidylglycerophosphatase GEP4, mitochondrial (GEP4, P38812); Protein UPS1, mitochondrial (UPS1, Q05776); Mitochondrial distribution and morphology protein 34 (MDM34, P53083); Phosphatidate cytidylyltransferase (CDS1, P38221); Mitochondrial distribution and morphology protein 35 (MDM35, O60200); Maintenance of mitochondrial morphology protein 1 (MMM1, P41800); Mitochondrial distribution and morphology protein 10 (MDM10, P18409); Mitochondrial distribution and morphology protein 12 (MDM12, Q92328); Cardiolipin synthase (CMP-forming) (CRD1, Q07560); lipase Cldp1 (CENPK1137D_3078, N1P9W4); transacylase Taz1p (CENPK1137D_1833, N1NWI7)

Metabolites:
(2E)-Hexadecenoyl-CoA; 1-MLCL(0:0/16:0/16:0/16:0); 1-palmitoylglycerol 3-phosphate; 2-MLCL(16:0/16:0/16:0/0:0); CDP-DG(14:0/15:0); CDP-DG(15:1(11Z)/16:1(11Z)); CL(14:0/15:0/15:1(11Z)/16:1(11Z)); Coenzyme A; Cytidine monophosphate; Cytidine triphosphate; Glycerol 3-phosphate; Glycerone phosphate; Hydrogen Ion; NADP; NADPH; PA(14:0/15:0); PG(14:0/15:0); PGP(14:0/15:0); Palmityl-CoA; Phosphate; Pyrophosphate; Water

Pathway: Cardiolipin Biosynthesis CL(14:0/15:0/15:1(11Z)/16:1(11Z)) (SMP0007837, PW008695)